bin60.mdl (vicru93/Community-scale-metabolic-modelling-in-AD): molybdenum cofactor biosynthesis
Organism: an organism or community that the file does not name
3 reactions and 10 genes.
The model file names no subsystems; reactions are grouped by the subsystem or pathway that their identifiers have in BiGG, VMH, KEGG or MetaCyc, so a group may be only a fragment of its pathway.

1. ATP phosphohydrolase (molybdate-importing), EC 3.6.3.29
   H2O [cytosol] + ATP [cytosol] + Molybdate [extracellular space] => ADP [cytosol] + Phosphate [cytosol] + H+ [cytosol] + Molybdate [cytosol]
   Genes: (bin60.fa_assembly.RAST.CDS.3371_mRNA and bin60.fa_assembly.RAST.CDS.3993_mRNA and bin60.fa_assembly.RAST.CDS.3371 and bin60.fa_assembly.RAST.CDS.3993) or (bin60.fa_assembly.RAST.CDS.3994 and bin60.fa_assembly.RAST.CDS.3994_mRNA)

2. adenylyl-molybdopterin:molybdate molybdate transferase (AMP-forming), EC 2.10.1.1
   H+ + Molybdate + 5'-O-{[({[(5aR,8R,9aR)-2-amino-4-oxo-6-sulfanyl-7-sulfido-3,5,5a,8,9a,10-hexahydro-4H-pyrano[3,2-g]pteridin-8-yl]methoxy}phosphinato)oxy]phosphinato}adenosine => H2O + AMP + Mo-molybdopterin  (cytosol)
   Genes: bin60.fa_assembly.RAST.CDS.2358_mRNA and bin60.fa_assembly.RAST.CDS.2358
   Rhea 35050, 35048; KEGG R09735; MetaNetX MNXR139727

3. adenylyltransferase and sulfurtransferase MOCS3, EC 2.7.7.80
   PPi + Carboxyadenylated-MPT-synthases => ATP + MPT-Synthases [c0]  (cytosol)
   Genes: bin60.fa_assembly.RAST.CDS.2894_mRNA and bin60.fa_assembly.RAST.CDS.2894

Genes: bin60.fa_assembly.RAST.CDS.3371_mRNA, bin60.fa_assembly.RAST.CDS.3993_mRNA, bin60.fa_assembly.RAST.CDS.3371, bin60.fa_assembly.RAST.CDS.3993, bin60.fa_assembly.RAST.CDS.3994, bin60.fa_assembly.RAST.CDS.3994_mRNA, bin60.fa_assembly.RAST.CDS.2894_mRNA, bin60.fa_assembly.RAST.CDS.2894, bin60.fa_assembly.RAST.CDS.2358_mRNA, bin60.fa_assembly.RAST.CDS.2358